Group 10 secretory phospholipase A2 (gene PLA2G10, UniProt O15496, HMDBP00063, locus 16p13.1-p12); also called GX sPLA2, Group X secretory phospholipase A2, Phosphatidylcholine 2-acylhydrolase 10, sPLA2-X (part 8 of 11)

Organism: Homo sapiens

Associated metabolites
PC(20:4(8Z,11Z,14Z,17Z)-2OH(5S,6R)/20:1(11Z)); PC(20:4(8Z,11Z,14Z,17Z)-2OH(5S,6R)/20:2(11Z,14Z)); PC(20:4(8Z,11Z,14Z,17Z)-2OH(5S,6R)/20:3(5Z,8Z,11Z)); PC(20:4(8Z,11Z,14Z,17Z)-2OH(5S,6R)/20:3(8Z,11Z,14Z)); PC(20:4(8Z,11Z,14Z,17Z)-2OH(5S,6R)/20:4(5Z,8Z,11Z,14Z)); PC(20:4(8Z,11Z,14Z,17Z)-2OH(5S,6R)/20:4(8Z,11Z,14Z,17Z)); PC(20:4(8Z,11Z,14Z,17Z)-2OH(5S,6R)/20:5(5Z,8Z,11Z,14Z,17Z)); PC(20:4(8Z,11Z,14Z,17Z)-2OH(5S,6R)/22:0); PC(20:4(8Z,11Z,14Z,17Z)-2OH(5S,6R)/22:1(13Z)); PC(20:4(8Z,11Z,14Z,17Z)-2OH(5S,6R)/22:2(13Z,16Z)); PC(20:4(8Z,11Z,14Z,17Z)-2OH(5S,6R)/22:3(10Z,13Z,16Z)); PC(20:4(8Z,11Z,14Z,17Z)-2OH(5S,6R)/22:4(7Z,10Z,13Z,16Z)); PC(20:4(8Z,11Z,14Z,17Z)-2OH(5S,6R)/22:5(4Z,7Z,10Z,13Z,16Z)); PC(20:4(8Z,11Z,14Z,17Z)-2OH(5S,6R)/22:5(7Z,10Z,13Z,16Z,19Z)); PC(20:4(8Z,11Z,14Z,17Z)-2OH(5S,6R)/22:6(4Z,7Z,10Z,13Z,16Z,19Z)); PC(20:4(8Z,11Z,14Z,17Z)-2OH(5S,6R)/24:0); PC(20:4(8Z,11Z,14Z,17Z)-2OH(5S,6R)/24:1(15Z)); PC(20:4(8Z,11Z,14Z,17Z)-2OH(5S,6R)/2:0); PC(20:4(8Z,11Z,14Z,17Z)-2OH(5S,6R)/DiMe(11,3)); PC(20:4(8Z,11Z,14Z,17Z)-2OH(5S,6R)/DiMe(11,5)); PC(20:4(8Z,11Z,14Z,17Z)-2OH(5S,6R)/DiMe(13,5)); PC(20:4(8Z,11Z,14Z,17Z)-2OH(5S,6R)/DiMe(9,3)); PC(20:4(8Z,11Z,14Z,17Z)-2OH(5S,6R)/DiMe(9,5)); PC(20:4(8Z,11Z,14Z,17Z)-2OH(5S,6R)/P-16:0); PC(20:4(8Z,11Z,14Z,17Z)-2OH(5S,6R)/P-18:0); PC(20:4(8Z,11Z,14Z,17Z)-2OH(5S,6R)/P-18:1(11Z)); PC(20:4(8Z,11Z,14Z,17Z)-2OH(5S,6R)/P-18:1(9Z)); PC(20:4(8Z,11Z,14Z,17Z)/18:1(12Z)-2OH(9,10)); PC(20:4(8Z,11Z,14Z,17Z)/18:1(12Z)-O(9S,10R)); PC(20:4(8Z,11Z,14Z,17Z)/18:1(9Z)-O(12,13)); PC(20:4(8Z,11Z,14Z,17Z)/18:2(10E,12Z)+=O(9)); PC(20:4(8Z,11Z,14Z,17Z)/18:2(9Z,11E)+=O(13)); PC(20:4(8Z,11Z,14Z,17Z)/18:3(10,12,15)-OH(9)); PC(20:4(8Z,11Z,14Z,17Z)/18:3(9,11,15)-OH(13)); PC(20:4(8Z,11Z,14Z,17Z)/20:3(5Z,11Z,14Z)-O(8,9)); PC(20:4(8Z,11Z,14Z,17Z)/20:3(5Z,8Z,11Z)-O(14R,15S)); PC(20:4(8Z,11Z,14Z,17Z)/20:3(5Z,8Z,14Z)-O(11S,12R)); PC(20:4(8Z,11Z,14Z,17Z)/20:3(6,8,11)-OH(5)); PC(20:4(8Z,11Z,14Z,17Z)/20:3(8Z,11Z,14Z)-2OH(5,6)); PC(20:4(8Z,11Z,14Z,17Z)/20:3(8Z,11Z,14Z)-O(5,6)); PC(20:4(8Z,11Z,14Z,17Z)/20:4(5E,8Z,12Z,14Z)-OH(11R)); PC(20:4(8Z,11Z,14Z,17Z)/20:4(5Z,7E,11Z,14Z)-OH(9)); PC(20:4(8Z,11Z,14Z,17Z)/20:4(5Z,8Z,10E,14Z)-OH(12S)); PC(20:4(8Z,11Z,14Z,17Z)/20:4(5Z,8Z,11Z,13E)+=O(15)); PC(20:4(8Z,11Z,14Z,17Z)/20:4(5Z,8Z,11Z,13E)-OH(15S)); PC(20:4(8Z,11Z,14Z,17Z)/20:4(5Z,8Z,11Z,14Z)-OH(16R)); PC(20:4(8Z,11Z,14Z,17Z)/20:4(5Z,8Z,11Z,14Z)-OH(17)); PC(20:4(8Z,11Z,14Z,17Z)/20:4(5Z,8Z,11Z,14Z)-OH(18R)); PC(20:4(8Z,11Z,14Z,17Z)/20:4(5Z,8Z,11Z,14Z)-OH(19S)); PC(20:4(8Z,11Z,14Z,17Z)/20:4(5Z,8Z,11Z,14Z)-OH(20)); PC(20:4(8Z,11Z,14Z,17Z)/20:4(6E,8Z,11Z,13E)-2OH(5S,15S)); PC(20:4(8Z,11Z,14Z,17Z)/20:4(6E,8Z,11Z,14Z)+=O(5)); PC(20:4(8Z,11Z,14Z,17Z)/20:4(6E,8Z,11Z,14Z)-OH(5S)); PC(20:4(8Z,11Z,14Z,17Z)/20:4(6Z,8E,10E,14Z)-2OH(5S,12R)); PC(20:4(8Z,11Z,14Z,17Z)/20:4(7E,9E,11Z,13E)-3OH(5S,6R,15S)); PC(20:4(8Z,11Z,14Z,17Z)/20:4(8Z,11Z,14Z,17Z)-2OH(5S,6R)); PC(20:4(8Z,11Z,14Z,17Z)/20:5(5Z,8Z,10E,14Z,17Z)-OH(12)); PC(20:4(8Z,11Z,14Z,17Z)/20:5(5Z,8Z,11Z,14Z,16E)-OH(18)); PC(20:4(8Z,11Z,14Z,17Z)/20:5(5Z,8Z,11Z,14Z,16E)-OH(18R)); PC(20:4(8Z,11Z,14Z,17Z)/20:5(6E,8Z,11Z,14Z,17Z)-OH(5)); PC(20:4(8Z,11Z,14Z,17Z)/20:5(7Z,9Z,11E,13E,17Z)-3OH(5,6,15)); PC(20:4(8Z,11Z,14Z,17Z)/22:5(4Z,7Z,10Z,13Z,19Z)-O(16,17)); PC(20:4(8Z,11Z,14Z,17Z)/22:6(4Z,7Z,10Z,12E,16Z,19Z)-OH(14)); PC(20:4(8Z,11Z,14Z,17Z)/22:6(4Z,7Z,10Z,13E,15E,19Z)-OH(17)); PC(20:4(8Z,11Z,14Z,17Z)/22:6(4Z,7Z,11E,13Z,15E,19Z)-2OH(10S,17)); PC(20:4(8Z,11Z,14Z,17Z)/22:6(4Z,8Z,10Z,13Z,16Z,19Z)-OH(7)); PC(20:4(8Z,11Z,14Z,17Z)/22:6(5Z,7Z,10Z,13Z,16Z,19Z)-OH(4)); PC(20:4(8Z,11Z,14Z,17Z)/22:6(5Z,8E,10Z,13Z,15E,19Z)-2OH(7S, 17S)); PC(20:4(8Z,11Z,14Z,17Z)/5-iso PGF2VI); PC(20:4(8Z,11Z,14Z,17Z)/6 keto-PGF1alpha); PC(20:4(8Z,11Z,14Z,17Z)/LTE4); PC(20:4(8Z,11Z,14Z,17Z)/PGD1); PC(20:4(8Z,11Z,14Z,17Z)/PGD2); PC(20:4(8Z,11Z,14Z,17Z)/PGE1); PC(20:4(8Z,11Z,14Z,17Z)/PGE2); PC(20:4(8Z,11Z,14Z,17Z)/PGF1alpha); PC(20:4(8Z,11Z,14Z,17Z)/PGF2alpha); PC(20:4(8Z,11Z,14Z,17Z)/PGJ2); PC(20:4(8Z,11Z,14Z,17Z)/TXB2); PC(20:5(5Z,8Z,10E,14Z,17Z)-OH(12)/14:0); PC(20:5(5Z,8Z,10E,14Z,17Z)-OH(12)/14:1(9Z)); PC(20:5(5Z,8Z,10E,14Z,17Z)-OH(12)/15:0); PC(20:5(5Z,8Z,10E,14Z,17Z)-OH(12)/16:0); PC(20:5(5Z,8Z,10E,14Z,17Z)-OH(12)/16:1(9Z)); PC(20:5(5Z,8Z,10E,14Z,17Z)-OH(12)/17:0); PC(20:5(5Z,8Z,10E,14Z,17Z)-OH(12)/18:0); PC(20:5(5Z,8Z,10E,14Z,17Z)-OH(12)/18:1(11Z)); PC(20:5(5Z,8Z,10E,14Z,17Z)-OH(12)/18:1(9Z)); PC(20:5(5Z,8Z,10E,14Z,17Z)-OH(12)/18:2(9Z,12Z)); PC(20:5(5Z,8Z,10E,14Z,17Z)-OH(12)/18:3(6Z,9Z,12Z)); PC(20:5(5Z,8Z,10E,14Z,17Z)-OH(12)/18:3(9Z,12Z,15Z)); PC(20:5(5Z,8Z,10E,14Z,17Z)-OH(12)/18:4(6Z,9Z,12Z,15Z)); PC(20:5(5Z,8Z,10E,14Z,17Z)-OH(12)/20:0); PC(20:5(5Z,8Z,10E,14Z,17Z)-OH(12)/20:1(11Z)); PC(20:5(5Z,8Z,10E,14Z,17Z)-OH(12)/20:2(11Z,14Z)); PC(20:5(5Z,8Z,10E,14Z,17Z)-OH(12)/20:3(5Z,8Z,11Z)); PC(20:5(5Z,8Z,10E,14Z,17Z)-OH(12)/20:3(8Z,11Z,14Z)); PC(20:5(5Z,8Z,10E,14Z,17Z)-OH(12)/20:4(5Z,8Z,11Z,14Z)); PC(20:5(5Z,8Z,10E,14Z,17Z)-OH(12)/20:4(8Z,11Z,14Z,17Z)); PC(20:5(5Z,8Z,10E,14Z,17Z)-OH(12)/20:5(5Z,8Z,11Z,14Z,17Z)); PC(20:5(5Z,8Z,10E,14Z,17Z)-OH(12)/22:0); PC(20:5(5Z,8Z,10E,14Z,17Z)-OH(12)/22:1(13Z)); PC(20:5(5Z,8Z,10E,14Z,17Z)-OH(12)/22:2(13Z,16Z)); PC(20:5(5Z,8Z,10E,14Z,17Z)-OH(12)/22:3(10Z,13Z,16Z)); PC(20:5(5Z,8Z,10E,14Z,17Z)-OH(12)/22:4(7Z,10Z,13Z,16Z)); PC(20:5(5Z,8Z,10E,14Z,17Z)-OH(12)/22:5(4Z,7Z,10Z,13Z,16Z)); PC(20:5(5Z,8Z,10E,14Z,17Z)-OH(12)/22:5(7Z,10Z,13Z,16Z,19Z)); PC(20:5(5Z,8Z,10E,14Z,17Z)-OH(12)/22:6(4Z,7Z,10Z,13Z,16Z,19Z)); PC(20:5(5Z,8Z,10E,14Z,17Z)-OH(12)/24:0); PC(20:5(5Z,8Z,10E,14Z,17Z)-OH(12)/24:1(15Z)); PC(20:5(5Z,8Z,10E,14Z,17Z)-OH(12)/2:0); PC(20:5(5Z,8Z,10E,14Z,17Z)-OH(12)/DiMe(11,3)); PC(20:5(5Z,8Z,10E,14Z,17Z)-OH(12)/DiMe(11,5)); PC(20:5(5Z,8Z,10E,14Z,17Z)-OH(12)/DiMe(13,5)); PC(20:5(5Z,8Z,10E,14Z,17Z)-OH(12)/DiMe(9,3)); PC(20:5(5Z,8Z,10E,14Z,17Z)-OH(12)/DiMe(9,5)); PC(20:5(5Z,8Z,10E,14Z,17Z)-OH(12)/P-16:0); PC(20:5(5Z,8Z,10E,14Z,17Z)-OH(12)/P-18:0); PC(20:5(5Z,8Z,10E,14Z,17Z)-OH(12)/P-18:1(11Z)); PC(20:5(5Z,8Z,10E,14Z,17Z)-OH(12)/P-18:1(9Z)); PC(20:5(5Z,8Z,11Z,14Z,16E)-OH(18)/14:0); PC(20:5(5Z,8Z,11Z,14Z,16E)-OH(18)/14:1(9Z)); PC(20:5(5Z,8Z,11Z,14Z,16E)-OH(18)/15:0); PC(20:5(5Z,8Z,11Z,14Z,16E)-OH(18)/16:0); PC(20:5(5Z,8Z,11Z,14Z,16E)-OH(18)/16:1(9Z)); PC(20:5(5Z,8Z,11Z,14Z,16E)-OH(18)/17:0); PC(20:5(5Z,8Z,11Z,14Z,16E)-OH(18)/18:0); PC(20:5(5Z,8Z,11Z,14Z,16E)-OH(18)/18:1(11Z)); PC(20:5(5Z,8Z,11Z,14Z,16E)-OH(18)/18:1(9Z)); PC(20:5(5Z,8Z,11Z,14Z,16E)-OH(18)/18:2(9Z,12Z)); PC(20:5(5Z,8Z,11Z,14Z,16E)-OH(18)/18:3(6Z,9Z,12Z)); PC(20:5(5Z,8Z,11Z,14Z,16E)-OH(18)/18:3(9Z,12Z,15Z)); PC(20:5(5Z,8Z,11Z,14Z,16E)-OH(18)/18:4(6Z,9Z,12Z,15Z)); PC(20:5(5Z,8Z,11Z,14Z,16E)-OH(18)/20:0); PC(20:5(5Z,8Z,11Z,14Z,16E)-OH(18)/20:1(11Z)); PC(20:5(5Z,8Z,11Z,14Z,16E)-OH(18)/20:2(11Z,14Z)); PC(20:5(5Z,8Z,11Z,14Z,16E)-OH(18)/20:3(5Z,8Z,11Z)); PC(20:5(5Z,8Z,11Z,14Z,16E)-OH(18)/20:3(8Z,11Z,14Z)); PC(20:5(5Z,8Z,11Z,14Z,16E)-OH(18)/20:4(5Z,8Z,11Z,14Z)); PC(20:5(5Z,8Z,11Z,14Z,16E)-OH(18)/20:4(8Z,11Z,14Z,17Z)); PC(20:5(5Z,8Z,11Z,14Z,16E)-OH(18)/20:5(5Z,8Z,11Z,14Z,17Z)); PC(20:5(5Z,8Z,11Z,14Z,16E)-OH(18)/22:0); PC(20:5(5Z,8Z,11Z,14Z,16E)-OH(18)/22:1(13Z)); PC(20:5(5Z,8Z,11Z,14Z,16E)-OH(18)/22:2(13Z,16Z)); PC(20:5(5Z,8Z,11Z,14Z,16E)-OH(18)/22:3(10Z,13Z,16Z)); PC(20:5(5Z,8Z,11Z,14Z,16E)-OH(18)/22:4(7Z,10Z,13Z,16Z)); PC(20:5(5Z,8Z,11Z,14Z,16E)-OH(18)/22:5(4Z,7Z,10Z,13Z,16Z)); PC(20:5(5Z,8Z,11Z,14Z,16E)-OH(18)/22:5(7Z,10Z,13Z,16Z,19Z)); PC(20:5(5Z,8Z,11Z,14Z,16E)-OH(18)/22:6(4Z,7Z,10Z,13Z,16Z,19Z)); PC(20:5(5Z,8Z,11Z,14Z,16E)-OH(18)/24:0); PC(20:5(5Z,8Z,11Z,14Z,16E)-OH(18)/24:1(15Z)); PC(20:5(5Z,8Z,11Z,14Z,16E)-OH(18)/2:0); PC(20:5(5Z,8Z,11Z,14Z,16E)-OH(18)/DiMe(11,3)); PC(20:5(5Z,8Z,11Z,14Z,16E)-OH(18)/DiMe(11,5)); PC(20:5(5Z,8Z,11Z,14Z,16E)-OH(18)/DiMe(13,5)); PC(20:5(5Z,8Z,11Z,14Z,16E)-OH(18)/DiMe(9,3)); PC(20:5(5Z,8Z,11Z,14Z,16E)-OH(18)/DiMe(9,5)); PC(20:5(5Z,8Z,11Z,14Z,16E)-OH(18)/P-16:0); PC(20:5(5Z,8Z,11Z,14Z,16E)-OH(18)/P-18:0); PC(20:5(5Z,8Z,11Z,14Z,16E)-OH(18)/P-18:1(11Z)); PC(20:5(5Z,8Z,11Z,14Z,16E)-OH(18)/P-18:1(9Z)); PC(20:5(5Z,8Z,11Z,14Z,16E)-OH(18R)/14:0); PC(20:5(5Z,8Z,11Z,14Z,16E)-OH(18R)/14:1(9Z)); PC(20:5(5Z,8Z,11Z,14Z,16E)-OH(18R)/15:0); PC(20:5(5Z,8Z,11Z,14Z,16E)-OH(18R)/16:0); PC(20:5(5Z,8Z,11Z,14Z,16E)-OH(18R)/16:1(9Z)); PC(20:5(5Z,8Z,11Z,14Z,16E)-OH(18R)/17:0); PC(20:5(5Z,8Z,11Z,14Z,16E)-OH(18R)/18:0); PC(20:5(5Z,8Z,11Z,14Z,16E)-OH(18R)/18:1(11Z)); PC(20:5(5Z,8Z,11Z,14Z,16E)-OH(18R)/18:1(9Z)); PC(20:5(5Z,8Z,11Z,14Z,16E)-OH(18R)/18:2(9Z,12Z)); PC(20:5(5Z,8Z,11Z,14Z,16E)-OH(18R)/18:3(6Z,9Z,12Z)); PC(20:5(5Z,8Z,11Z,14Z,16E)-OH(18R)/18:3(9Z,12Z,15Z)); PC(20:5(5Z,8Z,11Z,14Z,16E)-OH(18R)/18:4(6Z,9Z,12Z,15Z)); PC(20:5(5Z,8Z,11Z,14Z,16E)-OH(18R)/20:0); PC(20:5(5Z,8Z,11Z,14Z,16E)-OH(18R)/20:1(11Z)); PC(20:5(5Z,8Z,11Z,14Z,16E)-OH(18R)/20:2(11Z,14Z)); PC(20:5(5Z,8Z,11Z,14Z,16E)-OH(18R)/20:3(5Z,8Z,11Z)); PC(20:5(5Z,8Z,11Z,14Z,16E)-OH(18R)/20:3(8Z,11Z,14Z)); PC(20:5(5Z,8Z,11Z,14Z,16E)-OH(18R)/20:4(5Z,8Z,11Z,14Z)); PC(20:5(5Z,8Z,11Z,14Z,16E)-OH(18R)/20:4(8Z,11Z,14Z,17Z)); PC(20:5(5Z,8Z,11Z,14Z,16E)-OH(18R)/20:5(5Z,8Z,11Z,14Z,17Z)); PC(20:5(5Z,8Z,11Z,14Z,16E)-OH(18R)/22:0); PC(20:5(5Z,8Z,11Z,14Z,16E)-OH(18R)/22:1(13Z)); PC(20:5(5Z,8Z,11Z,14Z,16E)-OH(18R)/22:2(13Z,16Z)); PC(20:5(5Z,8Z,11Z,14Z,16E)-OH(18R)/22:3(10Z,13Z,16Z)); PC(20:5(5Z,8Z,11Z,14Z,16E)-OH(18R)/22:4(7Z,10Z,13Z,16Z)); PC(20:5(5Z,8Z,11Z,14Z,16E)-OH(18R)/22:5(4Z,7Z,10Z,13Z,16Z)); PC(20:5(5Z,8Z,11Z,14Z,16E)-OH(18R)/22:5(7Z,10Z,13Z,16Z,19Z)); PC(20:5(5Z,8Z,11Z,14Z,16E)-OH(18R)/22:6(4Z,7Z,10Z,13Z,16Z,19Z)); PC(20:5(5Z,8Z,11Z,14Z,16E)-OH(18R)/24:0); PC(20:5(5Z,8Z,11Z,14Z,16E)-OH(18R)/24:1(15Z)); PC(20:5(5Z,8Z,11Z,14Z,16E)-OH(18R)/2:0); PC(20:5(5Z,8Z,11Z,14Z,16E)-OH(18R)/DiMe(11,3)); PC(20:5(5Z,8Z,11Z,14Z,16E)-OH(18R)/DiMe(11,5)); PC(20:5(5Z,8Z,11Z,14Z,16E)-OH(18R)/DiMe(13,5)); PC(20:5(5Z,8Z,11Z,14Z,16E)-OH(18R)/DiMe(9,3)); PC(20:5(5Z,8Z,11Z,14Z,16E)-OH(18R)/DiMe(9,5)); PC(20:5(5Z,8Z,11Z,14Z,16E)-OH(18R)/P-16:0); PC(20:5(5Z,8Z,11Z,14Z,16E)-OH(18R)/P-18:0); PC(20:5(5Z,8Z,11Z,14Z,16E)-OH(18R)/P-18:1(11Z)); PC(20:5(5Z,8Z,11Z,14Z,16E)-OH(18R)/P-18:1(9Z)); PC(20:5(5Z,8Z,11Z,14Z,17Z)/18:1(12Z)-2OH(9,10)); PC(20:5(5Z,8Z,11Z,14Z,17Z)/18:1(12Z)-O(9S,10R)); PC(20:5(5Z,8Z,11Z,14Z,17Z)/18:1(9Z)-O(12,13)); PC(20:5(5Z,8Z,11Z,14Z,17Z)/18:2(10E,12Z)+=O(9)); PC(20:5(5Z,8Z,11Z,14Z,17Z)/18:2(9Z,11E)+=O(13)); PC(20:5(5Z,8Z,11Z,14Z,17Z)/18:3(10,12,15)-OH(9)); PC(20:5(5Z,8Z,11Z,14Z,17Z)/18:3(9,11,15)-OH(13)); PC(20:5(5Z,8Z,11Z,14Z,17Z)/20:3(5Z,11Z,14Z)-O(8,9)); PC(20:5(5Z,8Z,11Z,14Z,17Z)/20:3(5Z,8Z,11Z)-O(14R,15S)); PC(20:5(5Z,8Z,11Z,14Z,17Z)/20:3(5Z,8Z,14Z)-O(11S,12R)); PC(20:5(5Z,8Z,11Z,14Z,17Z)/20:3(6,8,11)-OH(5)); PC(20:5(5Z,8Z,11Z,14Z,17Z)/20:3(8Z,11Z,14Z)-2OH(5,6)); PC(20:5(5Z,8Z,11Z,14Z,17Z)/20:3(8Z,11Z,14Z)-O(5,6)); PC(20:5(5Z,8Z,11Z,14Z,17Z)/20:4(5E,8Z,12Z,14Z)-OH(11R)); PC(20:5(5Z,8Z,11Z,14Z,17Z)/20:4(5Z,7E,11Z,14Z)-OH(9)); PC(20:5(5Z,8Z,11Z,14Z,17Z)/20:4(5Z,8Z,10E,14Z)-OH(12S)); PC(20:5(5Z,8Z,11Z,14Z,17Z)/20:4(5Z,8Z,11Z,13E)+=O(15)); PC(20:5(5Z,8Z,11Z,14Z,17Z)/20:4(5Z,8Z,11Z,13E)-OH(15S)); PC(20:5(5Z,8Z,11Z,14Z,17Z)/20:4(5Z,8Z,11Z,14Z)-OH(16R)); PC(20:5(5Z,8Z,11Z,14Z,17Z)/20:4(5Z,8Z,11Z,14Z)-OH(17)); PC(20:5(5Z,8Z,11Z,14Z,17Z)/20:4(5Z,8Z,11Z,14Z)-OH(18R)); PC(20:5(5Z,8Z,11Z,14Z,17Z)/20:4(5Z,8Z,11Z,14Z)-OH(19S)); PC(20:5(5Z,8Z,11Z,14Z,17Z)/20:4(5Z,8Z,11Z,14Z)-OH(20)); PC(20:5(5Z,8Z,11Z,14Z,17Z)/20:4(6E,8Z,11Z,13E)-2OH(5S,15S)); PC(20:5(5Z,8Z,11Z,14Z,17Z)/20:4(6E,8Z,11Z,14Z)+=O(5)); PC(20:5(5Z,8Z,11Z,14Z,17Z)/20:4(6E,8Z,11Z,14Z)-OH(5S)); PC(20:5(5Z,8Z,11Z,14Z,17Z)/20:4(6Z,8E,10E,14Z)-2OH(5S,12R)); PC(20:5(5Z,8Z,11Z,14Z,17Z)/20:4(7E,9E,11Z,13E)-3OH(5S,6R,15S)); PC(20:5(5Z,8Z,11Z,14Z,17Z)/20:4(8Z,11Z,14Z,17Z)-2OH(5S,6R)); PC(20:5(5Z,8Z,11Z,14Z,17Z)/20:5(5Z,8Z,10E,14Z,17Z)-OH(12)); PC(20:5(5Z,8Z,11Z,14Z,17Z)/20:5(5Z,8Z,11Z,14Z,16E)-OH(18)); PC(20:5(5Z,8Z,11Z,14Z,17Z)/20:5(5Z,8Z,11Z,14Z,16E)-OH(18R)); PC(20:5(5Z,8Z,11Z,14Z,17Z)/20:5(6E,8Z,11Z,14Z,17Z)-OH(5)); PC(20:5(5Z,8Z,11Z,14Z,17Z)/20:5(7Z,9Z,11E,13E,17Z)-3OH(5,6,15)); PC(20:5(5Z,8Z,11Z,14Z,17Z)/22:5(4Z,7Z,10Z,13Z,19Z)-O(16,17)); PC(20:5(5Z,8Z,11Z,14Z,17Z)/22:6(4Z,7Z,10Z,12E,16Z,19Z)-OH(14)); PC(20:5(5Z,8Z,11Z,14Z,17Z)/22:6(4Z,7Z,10Z,13E,15E,19Z)-OH(17)); PC(20:5(5Z,8Z,11Z,14Z,17Z)/22:6(4Z,7Z,11E,13Z,15E,19Z)-2OH(10S,17)); PC(20:5(5Z,8Z,11Z,14Z,17Z)/22:6(4Z,8Z,10Z,13Z,16Z,19Z)-OH(7)); PC(20:5(5Z,8Z,11Z,14Z,17Z)/22:6(5Z,7Z,10Z,13Z,16Z,19Z)-OH(4)); PC(20:5(5Z,8Z,11Z,14Z,17Z)/22:6(5Z,8E,10Z,13Z,15E,19Z)-2OH(7S, 17S)); PC(20:5(5Z,8Z,11Z,14Z,17Z)/5-iso PGF2VI); PC(20:5(5Z,8Z,11Z,14Z,17Z)/6 keto-PGF1alpha); PC(20:5(5Z,8Z,11Z,14Z,17Z)/LTE4); PC(20:5(5Z,8Z,11Z,14Z,17Z)/PGD1); PC(20:5(5Z,8Z,11Z,14Z,17Z)/PGD2); PC(20:5(5Z,8Z,11Z,14Z,17Z)/PGE1); PC(20:5(5Z,8Z,11Z,14Z,17Z)/PGE2); PC(20:5(5Z,8Z,11Z,14Z,17Z)/PGF1alpha); PC(20:5(5Z,8Z,11Z,14Z,17Z)/PGF2alpha); PC(20:5(5Z,8Z,11Z,14Z,17Z)/PGJ2); PC(20:5(5Z,8Z,11Z,14Z,17Z)/TXB2); PC(20:5(6E,8Z,11Z,14Z,17Z)-OH(5)/14:0); PC(20:5(6E,8Z,11Z,14Z,17Z)-OH(5)/14:1(9Z)); PC(20:5(6E,8Z,11Z,14Z,17Z)-OH(5)/15:0); PC(20:5(6E,8Z,11Z,14Z,17Z)-OH(5)/16:0); PC(20:5(6E,8Z,11Z,14Z,17Z)-OH(5)/16:1(9Z)); PC(20:5(6E,8Z,11Z,14Z,17Z)-OH(5)/17:0); PC(20:5(6E,8Z,11Z,14Z,17Z)-OH(5)/18:0); PC(20:5(6E,8Z,11Z,14Z,17Z)-OH(5)/18:1(11Z)); PC(20:5(6E,8Z,11Z,14Z,17Z)-OH(5)/18:1(9Z)); PC(20:5(6E,8Z,11Z,14Z,17Z)-OH(5)/18:2(9Z,12Z)); PC(20:5(6E,8Z,11Z,14Z,17Z)-OH(5)/18:3(6Z,9Z,12Z)); PC(20:5(6E,8Z,11Z,14Z,17Z)-OH(5)/18:3(9Z,12Z,15Z)); PC(20:5(6E,8Z,11Z,14Z,17Z)-OH(5)/18:4(6Z,9Z,12Z,15Z)); PC(20:5(6E,8Z,11Z,14Z,17Z)-OH(5)/20:0); PC(20:5(6E,8Z,11Z,14Z,17Z)-OH(5)/20:1(11Z)); PC(20:5(6E,8Z,11Z,14Z,17Z)-OH(5)/20:2(11Z,14Z)); PC(20:5(6E,8Z,11Z,14Z,17Z)-OH(5)/20:3(5Z,8Z,11Z)); PC(20:5(6E,8Z,11Z,14Z,17Z)-OH(5)/20:3(8Z,11Z,14Z)); PC(20:5(6E,8Z,11Z,14Z,17Z)-OH(5)/20:4(5Z,8Z,11Z,14Z)); PC(20:5(6E,8Z,11Z,14Z,17Z)-OH(5)/20:4(8Z,11Z,14Z,17Z)); PC(20:5(6E,8Z,11Z,14Z,17Z)-OH(5)/20:5(5Z,8Z,11Z,14Z,17Z)); PC(20:5(6E,8Z,11Z,14Z,17Z)-OH(5)/22:0); PC(20:5(6E,8Z,11Z,14Z,17Z)-OH(5)/22:1(13Z)); PC(20:5(6E,8Z,11Z,14Z,17Z)-OH(5)/22:2(13Z,16Z)); PC(20:5(6E,8Z,11Z,14Z,17Z)-OH(5)/22:3(10Z,13Z,16Z)); PC(20:5(6E,8Z,11Z,14Z,17Z)-OH(5)/22:4(7Z,10Z,13Z,16Z)); PC(20:5(6E,8Z,11Z,14Z,17Z)-OH(5)/22:5(4Z,7Z,10Z,13Z,16Z)); PC(20:5(6E,8Z,11Z,14Z,17Z)-OH(5)/22:5(7Z,10Z,13Z,16Z,19Z)); PC(20:5(6E,8Z,11Z,14Z,17Z)-OH(5)/22:6(4Z,7Z,10Z,13Z,16Z,19Z)); PC(20:5(6E,8Z,11Z,14Z,17Z)-OH(5)/24:0); PC(20:5(6E,8Z,11Z,14Z,17Z)-OH(5)/24:1(15Z)); PC(20:5(6E,8Z,11Z,14Z,17Z)-OH(5)/2:0); PC(20:5(6E,8Z,11Z,14Z,17Z)-OH(5)/DiMe(11,3)); PC(20:5(6E,8Z,11Z,14Z,17Z)-OH(5)/DiMe(11,5)); PC(20:5(6E,8Z,11Z,14Z,17Z)-OH(5)/DiMe(13,5)); PC(20:5(6E,8Z,11Z,14Z,17Z)-OH(5)/DiMe(9,3)); PC(20:5(6E,8Z,11Z,14Z,17Z)-OH(5)/DiMe(9,5)); PC(20:5(6E,8Z,11Z,14Z,17Z)-OH(5)/P-16:0); PC(20:5(6E,8Z,11Z,14Z,17Z)-OH(5)/P-18:0); PC(20:5(6E,8Z,11Z,14Z,17Z)-OH(5)/P-18:1(11Z)); PC(20:5(6E,8Z,11Z,14Z,17Z)-OH(5)/P-18:1(9Z)); PC(20:5(7Z,9Z,11E,13E,17Z)-3OH(5,6,15)/14:0); PC(20:5(7Z,9Z,11E,13E,17Z)-3OH(5,6,15)/14:1(9Z)); PC(20:5(7Z,9Z,11E,13E,17Z)-3OH(5,6,15)/15:0); PC(20:5(7Z,9Z,11E,13E,17Z)-3OH(5,6,15)/16:0); PC(20:5(7Z,9Z,11E,13E,17Z)-3OH(5,6,15)/16:1(9Z)); PC(20:5(7Z,9Z,11E,13E,17Z)-3OH(5,6,15)/17:0); PC(20:5(7Z,9Z,11E,13E,17Z)-3OH(5,6,15)/18:0); PC(20:5(7Z,9Z,11E,13E,17Z)-3OH(5,6,15)/18:1(11Z)); PC(20:5(7Z,9Z,11E,13E,17Z)-3OH(5,6,15)/18:1(9Z)); PC(20:5(7Z,9Z,11E,13E,17Z)-3OH(5,6,15)/18:2(9Z,12Z)); PC(20:5(7Z,9Z,11E,13E,17Z)-3OH(5,6,15)/18:3(6Z,9Z,12Z)); PC(20:5(7Z,9Z,11E,13E,17Z)-3OH(5,6,15)/18:3(9Z,12Z,15Z)); PC(20:5(7Z,9Z,11E,13E,17Z)-3OH(5,6,15)/18:4(6Z,9Z,12Z,15Z)); PC(20:5(7Z,9Z,11E,13E,17Z)-3OH(5,6,15)/20:0); PC(20:5(7Z,9Z,11E,13E,17Z)-3OH(5,6,15)/20:1(11Z)); PC(20:5(7Z,9Z,11E,13E,17Z)-3OH(5,6,15)/20:2(11Z,14Z)); PC(20:5(7Z,9Z,11E,13E,17Z)-3OH(5,6,15)/20:3(5Z,8Z,11Z)); PC(20:5(7Z,9Z,11E,13E,17Z)-3OH(5,6,15)/20:3(8Z,11Z,14Z)); PC(20:5(7Z,9Z,11E,13E,17Z)-3OH(5,6,15)/20:4(5Z,8Z,11Z,14Z)); PC(20:5(7Z,9Z,11E,13E,17Z)-3OH(5,6,15)/20:4(8Z,11Z,14Z,17Z)); PC(20:5(7Z,9Z,11E,13E,17Z)-3OH(5,6,15)/20:5(5Z,8Z,11Z,14Z,17Z)); PC(20:5(7Z,9Z,11E,13E,17Z)-3OH(5,6,15)/22:0); PC(20:5(7Z,9Z,11E,13E,17Z)-3OH(5,6,15)/22:1(13Z)); PC(20:5(7Z,9Z,11E,13E,17Z)-3OH(5,6,15)/22:2(13Z,16Z)); PC(20:5(7Z,9Z,11E,13E,17Z)-3OH(5,6,15)/22:3(10Z,13Z,16Z)); PC(20:5(7Z,9Z,11E,13E,17Z)-3OH(5,6,15)/22:4(7Z,10Z,13Z,16Z)); PC(20:5(7Z,9Z,11E,13E,17Z)-3OH(5,6,15)/22:5(4Z,7Z,10Z,13Z,16Z)); PC(20:5(7Z,9Z,11E,13E,17Z)-3OH(5,6,15)/22:5(7Z,10Z,13Z,16Z,19Z)); PC(20:5(7Z,9Z,11E,13E,17Z)-3OH(5,6,15)/22:6(4Z,7Z,10Z,13Z,16Z,19Z)); PC(20:5(7Z,9Z,11E,13E,17Z)-3OH(5,6,15)/24:0); PC(20:5(7Z,9Z,11E,13E,17Z)-3OH(5,6,15)/24:1(15Z)); PC(20:5(7Z,9Z,11E,13E,17Z)-3OH(5,6,15)/2:0); PC(20:5(7Z,9Z,11E,13E,17Z)-3OH(5,6,15)/DiMe(11,3)); PC(20:5(7Z,9Z,11E,13E,17Z)-3OH(5,6,15)/DiMe(11,5)); PC(20:5(7Z,9Z,11E,13E,17Z)-3OH(5,6,15)/DiMe(13,5)); PC(20:5(7Z,9Z,11E,13E,17Z)-3OH(5,6,15)/DiMe(9,3)); PC(20:5(7Z,9Z,11E,13E,17Z)-3OH(5,6,15)/DiMe(9,5)); PC(20:5(7Z,9Z,11E,13E,17Z)-3OH(5,6,15)/P-16:0); PC(20:5(7Z,9Z,11E,13E,17Z)-3OH(5,6,15)/P-18:0); PC(20:5(7Z,9Z,11E,13E,17Z)-3OH(5,6,15)/P-18:1(11Z)); PC(20:5(7Z,9Z,11E,13E,17Z)-3OH(5,6,15)/P-18:1(9Z)); PC(22:0/18:1(12Z)-2OH(9,10)); PC(22:0/18:1(12Z)-O(9S,10R)); PC(22:0/18:1(9Z)-O(12,13)); PC(22:0/18:2(10E,12Z)+=O(9)); PC(22:0/18:2(9Z,11E)+=O(13)); PC(22:0/18:3(10,12,15)-OH(9)); PC(22:0/18:3(9,11,15)-OH(13)); PC(22:0/20:3(5Z,11Z,14Z)-O(8,9)); PC(22:0/20:3(5Z,8Z,11Z)-O(14R,15S)); PC(22:0/20:3(5Z,8Z,14Z)-O(11S,12R)); PC(22:0/20:3(6,8,11)-OH(5)); PC(22:0/20:3(8Z,11Z,14Z)-2OH(5,6)); PC(22:0/20:3(8Z,11Z,14Z)-O(5,6)); PC(22:0/20:4(5E,8Z,12Z,14Z)-OH(11R)); PC(22:0/20:4(5Z,7E,11Z,14Z)-OH(9)); PC(22:0/20:4(5Z,8Z,10E,14Z)-OH(12S)); PC(22:0/20:4(5Z,8Z,11Z,13E)+=O(15)); PC(22:0/20:4(5Z,8Z,11Z,13E)-OH(15S)); PC(22:0/20:4(5Z,8Z,11Z,14Z)-OH(16R)); PC(22:0/20:4(5Z,8Z,11Z,14Z)-OH(17)); PC(22:0/20:4(5Z,8Z,11Z,14Z)-OH(18R)); PC(22:0/20:4(5Z,8Z,11Z,14Z)-OH(19S)); PC(22:0/20:4(5Z,8Z,11Z,14Z)-OH(20)); PC(22:0/20:4(6E,8Z,11Z,13E)-2OH(5S,15S)); PC(22:0/20:4(6E,8Z,11Z,14Z)+=O(5)); PC(22:0/20:4(6E,8Z,11Z,14Z)-OH(5S)); PC(22:0/20:4(6Z,8E,10E,14Z)-2OH(5S,12R)); PC(22:0/20:4(7E,9E,11Z,13E)-3OH(5S,6R,15S)); PC(22:0/20:4(8Z,11Z,14Z,17Z)-2OH(5S,6R)); PC(22:0/20:5(5Z,8Z,10E,14Z,17Z)-OH(12)); PC(22:0/20:5(5Z,8Z,11Z,14Z,16E)-OH(18)); PC(22:0/20:5(5Z,8Z,11Z,14Z,16E)-OH(18R)); PC(22:0/20:5(6E,8Z,11Z,14Z,17Z)-OH(5)); PC(22:0/20:5(7Z,9Z,11E,13E,17Z)-3OH(5,6,15)); PC(22:0/22:5(4Z,7Z,10Z,13Z,19Z)-O(16,17)); PC(22:0/22:6(4Z,7Z,10Z,12E,16Z,19Z)-OH(14)); PC(22:0/22:6(4Z,7Z,10Z,13E,15E,19Z)-OH(17)); PC(22:0/22:6(4Z,7Z,11E,13Z,15E,19Z)-2OH(10S,17)); PC(22:0/22:6(4Z,8Z,10Z,13Z,16Z,19Z)-OH(7)); PC(22:0/22:6(5Z,7Z,10Z,13Z,16Z,19Z)-OH(4)); PC(22:0/22:6(5Z,8E,10Z,13Z,15E,19Z)-2OH(7S, 17S)); PC(22:0/5-iso PGF2VI); PC(22:0/6 keto-PGF1alpha); PC(22:0/LTE4); PC(22:0/PGD1); PC(22:0/PGD2); PC(22:0/PGE1); PC(22:0/PGE2); PC(22:0/PGF1alpha); PC(22:0/PGF2alpha); PC(22:0/PGJ2); PC(22:0/TXB2); PC(22:1(13Z)/18:1(12Z)-2OH(9,10)); PC(22:1(13Z)/18:1(12Z)-O(9S,10R)); PC(22:1(13Z)/18:1(9Z)-O(12,13)); PC(22:1(13Z)/18:2(10E,12Z)+=O(9)); PC(22:1(13Z)/18:2(9Z,11E)+=O(13)); PC(22:1(13Z)/18:3(10,12,15)-OH(9)); PC(22:1(13Z)/18:3(9,11,15)-OH(13)); PC(22:1(13Z)/20:3(5Z,11Z,14Z)-O(8,9)); PC(22:1(13Z)/20:3(5Z,8Z,11Z)-O(14R,15S)); PC(22:1(13Z)/20:3(5Z,8Z,14Z)-O(11S,12R)); PC(22:1(13Z)/20:3(6,8,11)-OH(5)); PC(22:1(13Z)/20:3(8Z,11Z,14Z)-2OH(5,6)); PC(22:1(13Z)/20:3(8Z,11Z,14Z)-O(5,6)); PC(22:1(13Z)/20:4(5E,8Z,12Z,14Z)-OH(11R)); PC(22:1(13Z)/20:4(5Z,7E,11Z,14Z)-OH(9)); PC(22:1(13Z)/20:4(5Z,8Z,10E,14Z)-OH(12S)); PC(22:1(13Z)/20:4(5Z,8Z,11Z,13E)+=O(15)); PC(22:1(13Z)/20:4(5Z,8Z,11Z,13E)-OH(15S)); PC(22:1(13Z)/20:4(5Z,8Z,11Z,14Z)-OH(16R)); PC(22:1(13Z)/20:4(5Z,8Z,11Z,14Z)-OH(17)); PC(22:1(13Z)/20:4(5Z,8Z,11Z,14Z)-OH(18R)); PC(22:1(13Z)/20:4(5Z,8Z,11Z,14Z)-OH(19S)); PC(22:1(13Z)/20:4(5Z,8Z,11Z,14Z)-OH(20)); PC(22:1(13Z)/20:4(6E,8Z,11Z,13E)-2OH(5S,15S)); PC(22:1(13Z)/20:4(6E,8Z,11Z,14Z)+=O(5)); PC(22:1(13Z)/20:4(6E,8Z,11Z,14Z)-OH(5S)); PC(22:1(13Z)/20:4(6Z,8E,10E,14Z)-2OH(5S,12R)); PC(22:1(13Z)/20:4(7E,9E,11Z,13E)-3OH(5S,6R,15S)); PC(22:1(13Z)/20:4(8Z,11Z,14Z,17Z)-2OH(5S,6R)); PC(22:1(13Z)/20:5(5Z,8Z,10E,14Z,17Z)-OH(12)); PC(22:1(13Z)/20:5(5Z,8Z,11Z,14Z,16E)-OH(18)); PC(22:1(13Z)/20:5(5Z,8Z,11Z,14Z,16E)-OH(18R)); PC(22:1(13Z)/20:5(6E,8Z,11Z,14Z,17Z)-OH(5)); PC(22:1(13Z)/20:5(7Z,9Z,11E,13E,17Z)-3OH(5,6,15)); PC(22:1(13Z)/22:5(4Z,7Z,10Z,13Z,19Z)-O(16,17)); PC(22:1(13Z)/22:6(4Z,7Z,10Z,12E,16Z,19Z)-OH(14)); PC(22:1(13Z)/22:6(4Z,7Z,10Z,13E,15E,19Z)-OH(17)); PC(22:1(13Z)/22:6(4Z,7Z,11E,13Z,15E,19Z)-2OH(10S,17)); PC(22:1(13Z)/22:6(4Z,8Z,10Z,13Z,16Z,19Z)-OH(7)); PC(22:1(13Z)/22:6(5Z,7Z,10Z,13Z,16Z,19Z)-OH(4)); PC(22:1(13Z)/22:6(5Z,8E,10Z,13Z,15E,19Z)-2OH(7S, 17S)); PC(22:1(13Z)/5-iso PGF2VI); PC(22:1(13Z)/6 keto-PGF1alpha); PC(22:1(13Z)/LTE4); PC(22:1(13Z)/PGD1); PC(22:1(13Z)/PGD2); PC(22:1(13Z)/PGE1); PC(22:1(13Z)/PGE2); PC(22:1(13Z)/PGF1alpha); PC(22:1(13Z)/PGF2alpha); PC(22:1(13Z)/PGJ2); PC(22:1(13Z)/TXB2); PC(22:2(13Z,16Z)/18:1(12Z)-2OH(9,10)); PC(22:2(13Z,16Z)/18:1(12Z)-O(9S,10R)); PC(22:2(13Z,16Z)/18:1(9Z)-O(12,13)); PC(22:2(13Z,16Z)/18:2(10E,12Z)+=O(9)); PC(22:2(13Z,16Z)/18:2(9Z,11E)+=O(13)); PC(22:2(13Z,16Z)/18:3(10,12,15)-OH(9)); PC(22:2(13Z,16Z)/18:3(9,11,15)-OH(13)); PC(22:2(13Z,16Z)/20:3(5Z,11Z,14Z)-O(8,9)); PC(22:2(13Z,16Z)/20:3(5Z,8Z,11Z)-O(14R,15S)); PC(22:2(13Z,16Z)/20:3(5Z,8Z,14Z)-O(11S,12R)); PC(22:2(13Z,16Z)/20:3(6,8,11)-OH(5)); PC(22:2(13Z,16Z)/20:3(8Z,11Z,14Z)-2OH(5,6)); PC(22:2(13Z,16Z)/20:3(8Z,11Z,14Z)-O(5,6)); PC(22:2(13Z,16Z)/20:4(5E,8Z,12Z,14Z)-OH(11R)); PC(22:2(13Z,16Z)/20:4(5Z,7E,11Z,14Z)-OH(9)); PC(22:2(13Z,16Z)/20:4(5Z,8Z,10E,14Z)-OH(12S)); PC(22:2(13Z,16Z)/20:4(5Z,8Z,11Z,13E)+=O(15)); PC(22:2(13Z,16Z)/20:4(5Z,8Z,11Z,13E)-OH(15S)); PC(22:2(13Z,16Z)/20:4(5Z,8Z,11Z,14Z)-OH(16R)); PC(22:2(13Z,16Z)/20:4(5Z,8Z,11Z,14Z)-OH(17)); PC(22:2(13Z,16Z)/20:4(5Z,8Z,11Z,14Z)-OH(18R)); PC(22:2(13Z,16Z)/20:4(5Z,8Z,11Z,14Z)-OH(19S)); PC(22:2(13Z,16Z)/20:4(5Z,8Z,11Z,14Z)-OH(20)); PC(22:2(13Z,16Z)/20:4(6E,8Z,11Z,13E)-2OH(5S,15S)); PC(22:2(13Z,16Z)/20:4(6E,8Z,11Z,14Z)+=O(5)); PC(22:2(13Z,16Z)/20:4(6E,8Z,11Z,14Z)-OH(5S)); PC(22:2(13Z,16Z)/20:4(6Z,8E,10E,14Z)-2OH(5S,12R)); PC(22:2(13Z,16Z)/20:4(7E,9E,11Z,13E)-3OH(5S,6R,15S)); PC(22:2(13Z,16Z)/20:4(8Z,11Z,14Z,17Z)-2OH(5S,6R)); PC(22:2(13Z,16Z)/20:5(5Z,8Z,10E,14Z,17Z)-OH(12)); PC(22:2(13Z,16Z)/20:5(5Z,8Z,11Z,14Z,16E)-OH(18)); PC(22:2(13Z,16Z)/20:5(5Z,8Z,11Z,14Z,16E)-OH(18R)); PC(22:2(13Z,16Z)/20:5(6E,8Z,11Z,14Z,17Z)-OH(5)); PC(22:2(13Z,16Z)/20:5(7Z,9Z,11E,13E,17Z)-3OH(5,6,15)); PC(22:2(13Z,16Z)/22:5(4Z,7Z,10Z,13Z,19Z)-O(16,17)); PC(22:2(13Z,16Z)/22:6(4Z,7Z,10Z,12E,16Z,19Z)-OH(14)); PC(22:2(13Z,16Z)/22:6(4Z,7Z,10Z,13E,15E,19Z)-OH(17)); PC(22:2(13Z,16Z)/22:6(4Z,7Z,11E,13Z,15E,19Z)-2OH(10S,17)); PC(22:2(13Z,16Z)/22:6(4Z,8Z,10Z,13Z,16Z,19Z)-OH(7)); PC(22:2(13Z,16Z)/22:6(5Z,7Z,10Z,13Z,16Z,19Z)-OH(4))